# Cardiolipin Biosynthesis CL(14:0/18:4(6Z,9Z,12Z,15Z)/18:4(6Z,9Z,12Z,15Z)/16:0) (SMP0201368, PW203061)

Organism: Homo sapiens
Category: Metabolic

## Reactions among these elements
1. Dihydroxyacetone phosphate + NADH => Glycerol 3-phosphate + NAD; catalysed by Glycerol-3-phosphate dehydrogenase [NAD(+)], cytoplasmic (GPD1)
2. Tetradecanoyl-CoA  + Glycerol 3-phosphate => Coenzyme A + LysoPA(14:0/0:0); catalysed by Glycerol-3-phosphate acyltransferase (GPAM), glycerol-3-phosphate acyltransferase
3. LysoPA(14:0/0:0) + Stearidonoyl-CoA => Coenzyme A + PA(14:0/18:4(6Z,9Z,12Z,15Z)); catalysed by 1-Acyl-sn-glycerol-3-phosphate acyltransferase epsilon

## Proteins
Glycerol-3-phosphate dehydrogenase [NAD(+)], cytoplasmic (GPD1, P21695); 1-Acyl-sn-glycerol-3-phosphate acyltransferase epsilon (AGPAT5, Q9NUQ2); Phosphatidate cytidylyltransferase 2 (CDS2, O95674); CDP-diacylglycerol--glycerol-3-phosphate 3-phosphatidyltransferase, mitochondrial (PGS1, Q32NB8); Phosphatidylglycerophosphatase and protein-tyrosine phosphatase 1 (PTPMT1, Q8WUK0); Cardiolipin synthase (CRLS1, Q9UJA2); Glycerol-3-phosphate acyltransferase

## Genes in the diagram
GPAM

## Metabolites
Coenzyme A; Cytidine monophosphate; Cytidine triphosphate; Dihydroxyacetone phosphate; Glycerol 3-phosphate; Hydrogen Ion; LysoPA(14:0/0:0); NAD; NADH; PA(14:0/18:4(6Z,9Z,12Z,15Z)); PG(16:0/16:0); Phosphate; Pyrophosphate; Stearidonoyl-CoA; Tetradecanoyl-CoA ; Water

## Summary
Cardiolipin (CL) is an important component of the inner mitochondrial membrane where it constitutes about 20% of the total lipid composition. It is essential for the optimal function of numerous enzymes that are involved in mitochondrial energy metabolism (Wikipedia). Cardiolipin biosynthesis occurs mainly in the mitochondria, but there also exists an alternative synthesis route for CDP-diacylglycerol that takes place in the endoplasmic reticulum. This second route may supplement this pathway. All membrane-localized enzymes are coloured dark green in the image. First, dihydroxyacetone phosphate (or glycerone phosphate) from glycolysis is used by the cytosolic enzyme glycerol-3-phosphate dehydrogenase [NAD(+)] to synthesize sn-glycerol 3-phosphate. Second, the mitochondrial outer membrane enzyme glycerol-3-phosphate acyltransferase esterifies an acyl-group to the sn-1 position of sn-glycerol 3-phosphate to form 1-acyl-sn-glycerol 3-phosphate (lysophosphatidic acid or LPA). Third, the enzyme 1-acyl-sn-glycerol-3-phosphate acyltransferase converts LPA into phosphatidic acid (PA or 1,2-diacyl-sn-glycerol 3-phosphate) by esterifying an acyl-group to the sn-2 position of the glycerol backbone. PA is then transferred to the inner mitochondrial membrane to continue cardiolipin synthesis. Fourth, magnesium-dependent phosphatidate cytidylyltransferase catalyzes the conversion of PA into CDP-diacylglycerol. Fifth, CDP-diacylglycerol--glycerol-3-phosphate 3-phosphatidyltransferase synthesizes phosphatidylglycerophosphate (PGP). Sixth, phosphatidylglycerophosphatase and protein-tyrosine phosphatase dephosphorylates PGP to form phosphatidylglycerol (PG). Last, cardiolipin synthase catalyzes the synthesis of cardiolipin by transferring a phosphatidyl group from a second CDP-diacylglycerol to PG. It requires a divalent metal cation cofactor.

## References
PMID 16678169, PMID 21173190, PMID 22409430, PMID 16460752, PMID 24549054, PMID 7772607, PMID 14702039, PMID 17974005